Murein Recycling in Achromobacter xylosoxidans
Subsystem of Achromobacter xylosoxidans GCA_001957065.1 (cristalzucsd/Achromobacter_xylosoxidans), a genome-scale metabolic model of Achromobacter xylosoxidans. It holds 31 reactions and 24 genes.
The model file names no subsystems; reactions are grouped by the subsystem or pathway that their identifiers have in BiGG, VMH, KEGG or MetaCyc, so a group may be only a fragment of its pathway.

- H2O + Two disacharide linked murein units, pentapeptide crosslinked tetrapeptide (A2pm->D-ala) (middle of chain) => Two linked disacharide pentapeptide and tetrapeptide murein units (uncrosslinked, middle of chain) in the periplasm. Murein D,D-endopeptidase (murein5px4p) (periplasm), encoded by G_OMG84512__46__1 [OMG84512.1] or G_OMG92734__46__1 [OMG92734.1] or G_OMG77926__46__1 [OMG77926.1] or G_OMG93791__46__1 [OMG93791.1]. MetaNetX MNXR101436.
- H2O + Three disacharide linked murein units (tetrapeptide crosslinked tetrapeptide (A2pm->D-ala) & tetrapeptide corsslinked tetrapeptide (A2pm->D-ala)) (middle of chain) => Three disacharide linked murein units (tetrapeptide crosslinked tetrapeptide (A2pm->D-ala), one uncrosslinked tetrapaptide) (middle of chain) in the periplasm. Murein D,D-endopeptidase (murein4px4px4p) (periplasm), encoded by G_OMG84512__46__1 [OMG84512.1] or G_OMG92734__46__1 [OMG92734.1] or G_OMG77926__46__1 [OMG77926.1] or G_OMG93791__46__1 [OMG93791.1]. MetaNetX MNXR143211.
- Three disacharide linked murein units (tetrapeptide crosslinked tetrapeptide (A2pm->D-ala), one uncrosslinked tetrapaptide) (middle of chain) => N-Acetyl-D-glucosamine(anhydrous)N-Acetylmuramyl-tetrapeptide + Two disacharide linked murein units, tetrapeptide corsslinked tetrapeptide (A2pm->D-ala) (middle of chain) in the periplasm. Murein lytic transglycosylase (murein4px4p4p) (periplasm), encoded by G_OMG76727__46__1 [OMG76727.1] or G_OMG91444__46__1 [OMG91444.1] or G_OMG87717__46__1 [OMG87717.1] or G_OMG79493__46__1 [OMG79493.1]. MetaNetX MNXR143248.
- H+ [periplasm] + N-Acetyl-D-glucosamine(anhydrous)N-Acetylmuramyl-tetrapeptide [periplasm] => H+ [cytoplasm] + N-Acetyl-D-glucosamine(anhydrous)N-Acetylmuramyl-tetrapeptide [cytoplasm]. GlcNAc-anhMurNAc tetrapeptide transport in via proton symport (periplasm), encoded by G_OMG93817__46__1 [OMG93817.1]. MetaNetX MNXR95549.
- N-Acetyl-D-glucosamine(anhydrous)N-Acetylmuramyl-tetrapeptide + H2O => N-Acetyl-D-glucosamine(anhydrous)N-Acetylmuramyl-tripeptide + D-Alanine in the cytoplasm. N-Acetyl-D-glucosamine(anhydrous)N-Acetylmuramyl-tetrapeptide L,D-carboxypeptidase, encoded by G_OMG91531__46__1 [OMG91531.1]. MetaNetX MNXR95547.
- N-Acetyl-D-glucosamine(anhydrous)N-Acetylmuramyl-tripeptide + H2O => 1,6-anhydrous-N-Acetylmuramyl-tripeptide + N-Acetyl-D-glucosamine in the cytoplasm. N-Acetyl-D-glucosamine(anhydrous)N-Acetylmuramyl-tripeptide beta -1,4-N-acetylglucosaminidase, encoded by G_OMG90081__46__1 [OMG90081.1]. MetaNetX MNXR95544.
- 1,6-anhydrous-N-Acetylmuramyl-tripeptide + H2O => 1,6-anhydrous-N-Acetylmuramate + L-alanine-D-glutamate-meso-2,6-diaminoheptanedioate in the cytoplasm. Anhydrous-N-Acetylmuramyl-tripeptide amidase, encoded by G_OMG83330__46__1 [OMG83330.1]. MetaNetX MNXR95792.
- UDP-N-acetylmuramate + ATP + L-alanine-D-glutamate-meso-2,6-diaminoheptanedioate => H+ + ADP + Phosphate + UDP-N-acetylmuramoyl-L-alanyl-D-gamma-glutamyl-meso-2,6-diaminopimelate in the cytoplasm. UDP-N-acetylmuramate:L-alanyl-gamma-D-glutamyl-meso-diaminopimelate ligase, encoded by G_OMG82073__46__1 [OMG82073.1]. MetaNetX MNXR143440.
- ATP + H2O + 1,6-anhydrous-N-Acetylmuramate => H+ + N-acetylmuramate 6-phosphate + ADP in the cytoplasm. 1,6-anhydrous-N-Acetylmuramate kinase, encoded by G_OMG76791__46__1 [OMG76791.1]. MetaNetX MNXR95840.
- N-Acetyl-D-glucosamine(anhydrous)N-Acetylmuramyl-tripeptide + H2O => N-Acetyl-D-glucosamine(anhydrous)N-Acetylmuramic acid + L-alanine-D-glutamate-meso-2,6-diaminoheptanedioate in the cytoplasm. N-Acetyl-D-glucosamine(anhydrous)N-Acetylmuramyl-tripeptide amidase, encoded by G_OMG83330__46__1 [OMG83330.1]. MetaNetX MNXR95543.
- N-Acetyl-D-glucosamine(anhydrous)N-Acetylmuramic acid + H2O => N-Acetyl-D-glucosamine + 1,6-anhydrous-N-Acetylmuramate in the cytoplasm. N-Acetyl-D-glucosamine(anhydrous)N-Acetylmuramyl beta -1,4-N-acetylglucosaminidase, encoded by G_OMG90081__46__1 [OMG90081.1]. MetaNetX MNXR95550.
- N-Acetyl-D-glucosamine(anhydrous)N-Acetylmuramyl-tetrapeptide + H2O => N-Acetyl-D-glucosamine + 1,6-anhydrous-N-Acetylmuramyl-tetrapeptide in the cytoplasm. N-Acetyl-D-glucosamine(anhydrous)N-Acetylmuramyl-tetrapeptide beta -1,4-N-acetylglucosaminidase, encoded by G_OMG90081__46__1 [OMG90081.1]. MetaNetX MNXR95548.
- 1,6-anhydrous-N-Acetylmuramyl-tetrapeptide + H2O => 1,6-anhydrous-N-Acetylmuramyl-tripeptide + D-Alanine in the cytoplasm. Anhydrous-N-Acetylmuramyl-tetrapeptide L,D-carboxypeptidase, encoded by G_OMG91531__46__1 [OMG91531.1]. MetaNetX MNXR95794.
- 1,6-anhydrous-N-Acetylmuramyl-tetrapeptide + H2O => L-alanine-D-glutamate-meso-2,6-diaminoheptanedioate-D-alanine + 1,6-anhydrous-N-Acetylmuramate in the cytoplasm. Anhydrous-N-Acetylmuramyl-tetrapeptide amidase, encoded by G_OMG83330__46__1 [OMG83330.1]. MetaNetX MNXR95793.
- L-alanine-D-glutamate-meso-2,6-diaminoheptanedioate-D-alanine + H2O => D-Alanine + L-alanine-D-glutamate-meso-2,6-diaminoheptanedioate in the cytoplasm. Tetrapeptide L,D-carboxypeptidase, encoded by G_OMG91531__46__1 [OMG91531.1]. MetaNetX MNXR95049.
- UDP-N-acetylmuramate + ATP + L-alanine-D-glutamate-meso-2,6-diaminoheptanedioate-D-alanine => H+ + ADP + Phosphate + UDP-N-acetylmuramoyl-L-alanyl-D-gamma-glutamyl-meso-2,6-diaminopimelate-D-alanine in the cytoplasm. UDP-N-acetylmuramate:L-alanyl-gamma-D-glutamyl-meso-diaminopimelate-D-alanine ligase, encoded by G_OMG82073__46__1 [OMG82073.1]. MetaNetX MNXR143441.
- UDP-N-acetylmuramoyl-L-alanyl-D-gamma-glutamyl-meso-2,6-diaminopimelate-D-alanine + H2O => UDP-N-acetylmuramoyl-L-alanyl-D-gamma-glutamyl-meso-2,6-diaminopimelate + D-Alanine in the cytoplasm. UDP-N-acetylmuramoyl-L-alanyl-D-gamma-glutamyl-meso-2,6-diaminopimelate-D-alanine L,D-carboxypeptidase, encoded by G_OMG91531__46__1 [OMG91531.1]. MetaNetX MNXR105116.
- N-Acetyl-D-glucosamine(anhydrous)N-Acetylmuramyl-tetrapeptide + H2O => L-alanine-D-glutamate-meso-2,6-diaminoheptanedioate-D-alanine + N-Acetyl-D-glucosamine(anhydrous)N-Acetylmuramic acid in the cytoplasm. N-Acetyl-D-glucosamine(anhydrous)N-Acetylmuramyl-tetrapeptide amidase, encoded by G_OMG83330__46__1 [OMG83330.1]. MetaNetX MNXR95546.
- H2O + N-Acetyl-D-glucosamine(anhydrous)N-Acetylmuramyl-tetrapeptide => L-alanine-D-glutamate-meso-2,6-diaminoheptanedioate-D-alanine + N-Acetyl-D-glucosamine(anhydrous)N-Acetylmuramic acid in the periplasm. N-Acetyl-D-glucosamine(anhydrous)N-Acetylmuramyl-tetrapeptide amidase (periplasm), encoded by G_OMG80817__46__1 [OMG80817.1] or G_OMG77891__46__1 [OMG77891.1] or G_OMG92979__46__1 [OMG92979.1]. MetaNetX MNXR95546.
- H2O + L-alanine-D-glutamate-meso-2,6-diaminoheptanedioate-D-alanine => L-alanine-D-glutamate-meso-2,6-diaminoheptanedioate + D-Alanine in the periplasm. Tetrapeptide L,D-carboxypeptidase (periplasm), encoded by G_OMG77926__46__1 [OMG77926.1]. MetaNetX MNXR95049.
- L-alanine-D-glutamate-meso-2,6-diaminoheptanedioate [periplasm] + ATP [cytoplasm] + H2O [cytoplasm] => H+ [cytoplasm] + ADP [cytoplasm] + Phosphate [cytoplasm] + L-alanine-D-glutamate-meso-2,6-diaminoheptanedioate [cytoplasm]. Tripeptide (LalaDgluMdap) transport via ABC system (periplasm), encoded by (G_OMG89657__46__1 [OMG89657.1] and G_OMG89658__46__1 [OMG89658.1]) or G_OMG76180__46__1 [OMG76180.1] or (G_OMG89659__46__1 [OMG89659.1] and G_OMG89279__46__1 [OMG89279.1] and G_OMG90582__46__1 [OMG90582.1]). MetaNetX MNXR94970.
- H+ [periplasm] + N-Acetyl-D-glucosamine(anhydrous)N-Acetylmuramic acid [periplasm] => H+ [cytoplasm] + N-Acetyl-D-glucosamine(anhydrous)N-Acetylmuramic acid [cytoplasm]. GlcNAc-anhMurNAc transport in via proton symport (periplasm), encoded by G_OMG93817__46__1 [OMG93817.1]. MetaNetX MNXR95555.
- H2O + N-Acetyl-D-glucosamine(anhydrous)N-Acetylmuramyl-tetrapeptide => N-Acetyl-D-glucosamine(anhydrous)N-Acetylmuramyl-tripeptide + D-Alanine in the periplasm. N-Acetyl-D-glucosamine(anhydrous)N-Acetylmuramyl-tetrapeptide L,D-carboxypeptidase (periplasmic), encoded by G_OMG77926__46__1 [OMG77926.1]. MetaNetX MNXR95547.
- H+ [periplasm] + N-Acetyl-D-glucosamine(anhydrous)N-Acetylmuramyl-tripeptide [periplasm] => H+ [cytoplasm] + N-Acetyl-D-glucosamine(anhydrous)N-Acetylmuramyl-tripeptide [cytoplasm]. GlcNAc-anhMurNAc tripeptide transport in via proton symport (periplasm), encoded by G_OMG93817__46__1 [OMG93817.1]. MetaNetX MNXR95545.
- H2O + N-Acetyl-D-glucosamine(anhydrous)N-Acetylmuramyl-tripeptide => L-alanine-D-glutamate-meso-2,6-diaminoheptanedioate + N-Acetyl-D-glucosamine(anhydrous)N-Acetylmuramic acid in the periplasm. N-Acetyl-D-glucosamine(anhydrous)N-Acetylmuramyl-tripeptide amidase (periplasm), encoded by G_OMG80817__46__1 [OMG80817.1] or G_OMG77891__46__1 [OMG77891.1] or G_OMG92979__46__1 [OMG92979.1]. MetaNetX MNXR95543.
- H2O + Two disacharide linked murein units, tetrapeptide corsslinked tetrapeptide (A2pm->D-ala) (middle of chain) => Two linked disacharide tetrapeptide murein units (uncrosslinked, middle of chain) in the periplasm. Murein D,D-endopeptidase (murein4px4p) (periplasm), encoded by G_OMG77926__46__1 [OMG77926.1] or G_OMG84512__46__1 [OMG84512.1] or G_OMG92734__46__1 [OMG92734.1] or G_OMG76790__46__1 [OMG76790.1]. MetaNetX MNXR143210.
- Two linked disacharide tetrapeptide murein units (uncrosslinked, middle of chain) => 2 N-Acetyl-D-glucosamine(anhydrous)N-Acetylmuramyl-tetrapeptide in the periplasm. Murein lytic transglycosylase (murein4p4p) (periplasm), encoded by G_OMG76727__46__1 [OMG76727.1] or G_OMG91444__46__1 [OMG91444.1] or G_OMG87717__46__1 [OMG87717.1] or G_OMG79493__46__1 [OMG79493.1]. MetaNetX MNXR143245.
- Two disacharide linked murein units, tripeptide crosslinked tetrapeptide (A2pm->D-ala) (middle of chain) + H2O => Two linked disacharide tetrapeptide and tripeptide murein units (uncrosslinked, middle of chain) in the periplasm. Murein D,D-endopeptidase (murein3px4p) (periplasm), encoded by G_OMG77926__46__1 [OMG77926.1] or G_OMG84512__46__1 [OMG84512.1] or G_OMG92734__46__1 [OMG92734.1] or G_OMG76790__46__1 [OMG76790.1]. MetaNetX MNXR101435.
- Two linked disacharide tetrapeptide and tripeptide murein units (uncrosslinked, middle of chain) => N-Acetyl-D-glucosamine(anhydrous)N-Acetylmuramyl-tetrapeptide + N-Acetyl-D-glucosamine(anhydrous)N-Acetylmuramyl-tripeptide in the periplasm. Murein lytic transglycosylase (murein4p3p) (periplasm), encoded by G_OMG76727__46__1 [OMG76727.1] or G_OMG91444__46__1 [OMG91444.1] or G_OMG87717__46__1 [OMG87717.1] or G_OMG79493__46__1 [OMG79493.1]. MetaNetX MNXR143246.
- H2O + Two disacharide linked murein units, tripeptide crosslinked tripeptide (A2pm->A2pm) (middle of chain) => Two linked disacharide tripeptide murein units (uncrosslinked, middle of chain) in the periplasm. Murein L,D-endopeptidase (murein3px3p) (periplasm), encoded by G_OMG84512__46__1 [OMG84512.1] or G_OMG77926__46__1 [OMG77926.1]. MetaNetX MNXR143242.
- Two linked disacharide tripeptide murein units (uncrosslinked, middle of chain) => 2 N-Acetyl-D-glucosamine(anhydrous)N-Acetylmuramyl-tripeptide in the periplasm. Murein lytic transglycosylase (murein3p3p) (periplasm), encoded by G_OMG76727__46__1 [OMG76727.1] or G_OMG91444__46__1 [OMG91444.1] or G_OMG87717__46__1 [OMG87717.1] or G_OMG79493__46__1 [OMG79493.1]. MetaNetX MNXR143247.